One subsystem of 1702221.0 (lanl/friendlyNets), a genome-scale metabolic model of Faecalibaculum rodentium: 3 reactions and 5 genes.
The model file names no subsystems; reactions are grouped by the subsystem or pathway that their identifiers have in BiGG, VMH, KEGG or MetaCyc, so a group may be only a fragment of its pathway.

- NADP + L-Malate → NADPH + CO2 + Pyruvate in the cytosol. (S)-Malate:NADP+ oxidoreductase(oxaloacetate-decarboxylating) (EC 1.1.1.40), encoded by aalo17_RS07810 [WP_067557850.1].
- ATP + Phosphate + Pyruvate → PPi + AMP + Phosphoenolpyruvate + 2 H+ in the cytosol. ATP:pyruvate,phosphate phosphotransferase (EC 2.7.9.1), encoded by ppdK [WP_067556822.1].
- Acetyl-CoA + Formate → CoA + Pyruvate in the cytosol. Acetyl-CoA:formate C-acetyltransferase (EC 2.3.1.54), encoded by aalo17_RS10275 [WP_067559095.1] or aalo17_RS06090 [WP_067556927.1] or aalo17_RS09760 [WP_067560231.1].

Genes: ppdK, aalo17_RS07810, aalo17_RS10275, aalo17_RS06090, aalo17_RS09760

Subsystem: Pyruvate metabolism